# Cardiolipin Biosynthesis CL(12:0/14:0/i-20:0/22:0) (SMP0190270)

Organism: Homo sapiens
Category: Metabolite Pathway / Metabolic

## Description
Cardiolipin (CL) is an important component of the inner mitochondrial membrane where it constitutes about 20% of the total lipid composition. It is essential for the optimal function of numerous enzymes that are involved in mitochondrial energy metabolism (Wikipedia). Cardiolipin biosynthesis occurs mainly in the mitochondria, but there also exists an alternative synthesis route for CDP-diacylglycerol that takes place in the endoplasmic reticulum. This second route may supplement this pathway. All membrane-localized enzymes are coloured dark green in the image. First, dihydroxyacetone phosphate (or glycerone phosphate) from glycolysis is used by the cytosolic enzyme glycerol-3-phosphate dehydrogenase [NAD(+)] to synthesize sn-glycerol 3-phosphate. Second, the mitochondrial outer membrane enzyme glycerol-3-phosphate acyltransferase esterifies an acyl-group to the sn-1 position of sn-glycerol 3-phosphate to form 1-acyl-sn-glycerol 3-phosphate (lysophosphatidic acid or LPA). Third, the enzyme 1-acyl-sn-glycerol-3-phosphate acyltransferase converts LPA into phosphatidic acid (PA or 1,2-diacyl-sn-glycerol 3-phosphate) by esterifying an acyl-group to the sn-2 position of the glycerol backbone. PA is then transferred to the inner mitochondrial membrane to continue cardiolipin synthesis. Fourth, magnesium-dependent phosphatidate cytidylyltransferase catalyzes the conversion of PA into CDP-diacylglycerol. Fifth, CDP-diacylglycerol--glycerol-3-phosphate 3-phosphatidyltransferase synthesizes phosphatidylglycerophosphate (PGP). Sixth, phosphatidylglycerophosphatase and protein-tyrosine phosphatase dephosphorylates PGP to form phosphatidylglycerol (PG). Last, cardiolipin synthase catalyzes the synthesis of cardiolipin by transferring a phosphatidyl group from a second CDP-diacylglycerol to PG. It requires a divalent metal cation cofactor.

## References
PMID 16678169, PMID 21173190, PMID 22409430, PMID 18238778, PMID 16460752, PMID 24549054, PMID 7772607, PMID 14702039, PMID 17974005